quinate degradation II in an organism or community that the file does not name
Subsystem of GCA_025148125.1 (dienerlab/2026_strain_course), a genome-scale metabolic model of an organism or community that the file does not name. It holds 5 reactions and 3 genes.

1. L-quinate:NAD+ 3-oxidoreductase, EC 1.1.1.282
   NAD + Quinate <-> H+ + NADH + 5-Dehydroquinate  (cytosol)
   Genes: CP102267_1_1570 or CP102267_1_2807

2. 3-Dehydroquinate hydro-lyase, EC 4.2.1.10
   5-Dehydroquinate -> H2O + 3-Dehydroshikimate  (cytosol)
   Genes: CP102267_1_1569

3. Shikimate:NADP+ 3-oxidoreductase, EC 1.1.1.25
   NADP + Shikimate <-> H+ + NADPH + 3-Dehydroshikimate  (cytosol)
   Genes: CP102267_1_1570 or CP102267_1_2807

4. shikimate:NAD+ 3-oxidoreductase, EC 1.1.1.282
   NAD + Shikimate <-> H+ + NADH + 3-Dehydroshikimate  (cytosol)
   Genes: CP102267_1_1570 or CP102267_1_2807

5. L-quinate:NADP+ 3-oxidoreductase, EC 1.1.1.282
   NADP + Quinate <-> H+ + NADPH + 5-Dehydroquinate  (cytosol)
   Genes: CP102267_1_1570 or CP102267_1_2807

Genes: CP102267_1_1570, CP102267_1_2807, CP102267_1_1569